# Cardiolipin Biosynthesis CL(13:0/16:0/16:0/i-17:0) (SMP0194994)

Organism: Homo sapiens
Category: Metabolite Pathway / Metabolic

## Summary
Cardiolipin (CL) is an important component of the inner mitochondrial membrane where it constitutes about 20% of the total lipid composition. It is essential for the optimal function of numerous enzymes that are involved in mitochondrial energy metabolism (Wikipedia). Cardiolipin biosynthesis occurs mainly in the mitochondria, but there also exists an alternative synthesis route for CDP-diacylglycerol that takes place in the endoplasmic reticulum. This second route may supplement this pathway. All membrane-localized enzymes are coloured dark green in the image. First, dihydroxyacetone phosphate (or glycerone phosphate) from glycolysis is used by the cytosolic enzyme glycerol-3-phosphate dehydrogenase [NAD(+)] to synthesize sn-glycerol 3-phosphate. Second, the mitochondrial outer membrane enzyme glycerol-3-phosphate acyltransferase esterifies an acyl-group to the sn-1 position of sn-glycerol 3-phosphate to form 1-acyl-sn-glycerol 3-phosphate (lysophosphatidic acid or LPA). Third, the enzyme 1-acyl-sn-glycerol-3-phosphate acyltransferase converts LPA into phosphatidic acid (PA or 1,2-diacyl-sn-glycerol 3-phosphate) by esterifying an acyl-group to the sn-2 position of the glycerol backbone. PA is then transferred to the inner mitochondrial membrane to continue cardiolipin synthesis. Fourth, magnesium-dependent phosphatidate cytidylyltransferase catalyzes the conversion of PA into CDP-diacylglycerol. Fifth, CDP-diacylglycerol--glycerol-3-phosphate 3-phosphatidyltransferase synthesizes phosphatidylglycerophosphate (PGP). Sixth, phosphatidylglycerophosphatase and protein-tyrosine phosphatase dephosphorylates PGP to form phosphatidylglycerol (PG). Last, cardiolipin synthase catalyzes the synthesis of cardiolipin by transferring a phosphatidyl group from a second CDP-diacylglycerol to PG. It requires a divalent metal cation cofactor.

## Proteins
Glycerol-3-phosphate dehydrogenase [NAD(+)], cytoplasmic (GPD1, P21695); 1-Acyl-sn-glycerol-3-phosphate acyltransferase epsilon (AGPAT5, Q9NUQ2); Phosphatidate cytidylyltransferase 2 (CDS2, O95674); CDP-diacylglycerol--glycerol-3-phosphate 3-phosphatidyltransferase, mitochondrial (PGS1, Q32NB8); Phosphatidylglycerophosphatase and protein-tyrosine phosphatase 1 (PTPMT1, Q8WUK0); Cardiolipin synthase (CRLS1, Q9UJA2); Glycerol-3-phosphate acyltransferase

## Genes in the diagram
GPAM

## Metabolites
Coenzyme A; Cytidine monophosphate; Cytidine triphosphate; Dihydroxyacetone phosphate; Glycerol 3-phosphate; Hydrogen Ion; NAD; NADH; PG(16:0/16:0); Phosphate; Pyrophosphate; Tridecanoyl-CoA; Water

## Reactions among these elements
1. Dihydroxyacetone phosphate + NADH => Glycerol 3-phosphate + NAD; catalysed by Glycerol-3-phosphate dehydrogenase [NAD(+)], cytoplasmic (GPD1)

## References
PMID 16678169, PMID 21173190, PMID 22409430, PMID 16460752, PMID 24549054, PMID 7772607, PMID 14702039, PMID 17974005